Chloroalkane and chloroalkene degradation - Corynebacterium ulcerans 131002
KEGG pathway cuj00625
Organism: Corynebacterium ulcerans 131002 (Prokaryotes > Bacteria > Actinomycetota > Corynebacterium)
Genes are placed on KEGG's reference pathway by orthology. The organism may not use every step.
Class: Metabolism > Xenobiotics biodegradation and metabolism

## Reactions
  trans-3-Chloro-2-propene-1-ol => trans-3-Chloroallyl aldehyde. trans-3-Chloro-2-propene-1-ol + NAD+ <=> trans-3-Chloroallyl aldehyde + NADH + H+ (R05233, EC 1.1.1.1). Catalysed by alcohol dehydrogenase, propanol-preferring: adhA (CUL131002_2007c).
  cis-3-Chloro-2-propene-1-ol => cis-3-Chloroallyl aldehyde. cis-3-Chloro-2-propene-1-ol + NAD+ <=> cis-3-Chloroallyl aldehyde + NADH + H+ (R05234, EC 1.1.1.1). Catalysed by alcohol dehydrogenase, propanol-preferring: adhA.
